UDP-N-acetylmuramoyl-pentapeptide biosynthesis I (meso-diaminopimelate containing) in an organism or community that the file does not name
Subsystem of filtered-Reactions.tbl (DriesClose/Validation-PaRMMoSaHN), a genome-scale metabolic model of an organism or community that the file does not name. It holds 10 reactions and 8 genes.

1. glutamate racemase, EC 5.1.1.3
   L-Glutamate <=> D-Glutamate  (cytosol)
   Genes: BPNJPA_02175
   KEGG R00260; MetaNetX MNXR100288

2. UDP-N-acetylmuramoyl-L-alanine:D-glutamate ligase(ADP-forming), EC 6.3.2.9
   ATP + D-Glutamate + UDP-N-acetylmuramoyl-L-alanine => H+ + ADP + Phosphate + UDP-N-acetylmuramoyl-L-alanyl-D-glutamate  (cytosol)
   Genes: BPNJPA_05765
   KEGG R02783; MetaNetX MNXR105038

3. UDP-N-acetylmuramoyl-L-alanyl-D-glutamate:(L)-meso-2,6-diaminoheptanedioate gamma-ligase (ADP-forming), EC 6.3.2.13
   ATP + meso-2,6-Diaminopimelate + UDP-N-acetylmuramoyl-L-alanyl-D-glutamate => H+ + ADP + Phosphate + UDP-N-acetylmuramoyl-L-alanyl-D-gamma-glutamyl-meso-2-6-diaminopimelate  (cytosol)
   Genes: BPNJPA_04335
   KEGG R02788; MetaNetX MNXR107722

4. UDP-N-acetylmuramoyl-L-alanyl-D-glutamyl-meso-2,6-diaminoheptanedioate:D-alanyl-D-alanine ligase(ADP-forming), EC 6.3.2.10
   ATP + Ala-Ala + UDP-N-acetylmuramoyl-L-alanyl-D-gamma-glutamyl-meso-2-6-diaminopimelate => H+ + ADP + Phosphate + UDP-N-acetylmuramoyl-L-alanyl-D-glutamyl-6-carboxy-L-lysyl-D-alanyl- D-alanine  (cytosol)
   Genes: BPNJPA_02250
   KEGG R04617; MetaNetX MNXR109004

5. Phosphoenolpyruvate:UDP-N-acetyl-D-glucosamine 1-carboxyvinyl-transferase, EC 2.5.1.7
   Phosphoenolpyruvate + UDP-N-acetylglucosamine => Phosphate + UDP-N-acetylglucosamine enolpyruvate  (cytosol)
   Genes: BPNJPA_14220
   KEGG R00660; MetaNetX MNXR105032

6. UDP-N-acetylmuramate:NADP+ oxidoreductase, EC 1.3.1.98, 1.1.1.158
   H+ + NADH + UDP-N-acetylglucosamine enolpyruvate => NAD + UDP-MurNAc  (cytosol)
   Genes: BPNJPA_01265
   MetaNetX MNXR108012

7. UDP-N-acetylmuramate:L-alanine ligase (ADP-forming), EC 6.3.2.8
   ATP + L-Alanine + UDP-MurNAc => H+ + ADP + Phosphate + UDP-N-acetylmuramoyl-L-alanine  (cytosol)
   Genes: BPNJPA_01430
   MetaNetX MNXR105039

8. UDP-N-acetylmuramate:NADP+ oxidoreductase, EC 1.3.1.98, 1.1.1.158
   H+ + NADPH + UDP-N-acetylglucosamine enolpyruvate => NADP + UDP-MurNAc  (cytosol)
   Genes: BPNJPA_01265
   MetaNetX MNXR105041

9. D-AlanineD-Alanine ligase (ADP-forming), EC 6.3.2.4
   ATP + 2 D-Alanine => H+ + ADP + Phosphate + Ala-Ala  (cytosol)
   Genes: BPNJPA_02245
   KEGG R01150; MetaNetX MNXR95678

10. UDP-N-acetylmuramoyl-L-alanyl-D-glutamyl-L-lysine:alanyl-D-alanine ligase (ADP-forming), EC 6.3.2.10
   ATP + Ala-Ala + UDP-N-acetylmuramoyl-L-alanyl-D-glutamyl-L-lysine => H+ + ADP + Phosphate + UDP-N-acetylmuramoyl-L-alanyl-D-glutamyl-L-lysyl-D-alanyl-D-alanine  (cytosol)
   Genes: BPNJPA_02250